One subsystem of SRR9206296.asm1 (Gibbons-Lab/2021_microbiome_course_data), a genome-scale metabolic model of an organism or community that the file does not name: 33 reactions and 20 genes.
The model file names no subsystems; reactions are grouped by the subsystem or pathway that their identifiers have in BiGG, VMH, KEGG or MetaCyc, so a group may be only a fragment of its pathway.

1. Acetaldehyde reversible transport
   Acetaldehyde [extracellular space] ⇌ Acetaldehyde [cytosol]
   Genes: none (spontaneous)

2. Transport of N-Acetyl-L-Glutamate, Diffusion
   N-Acetyl-L-glutamate [cytosol] ⇌ N-Acetyl-L-glutamate [extracellular space]

3. N-acetyl-D-mannosamine transport via PTS
   N-Acetyl-D-mannosamine [extracellular space] + Phosphoenolpyruvate [cytosol] → N-Acetyl-D-mannosamine 6-phosphate [cytosol] + Pyruvate [cytosol]
   Genes: k141_31_62

4. 2 oxoglutarate reversible transport via symport
   2-Oxoglutarate [extracellular space] + H+ [extracellular space] → 2-Oxoglutarate [cytosol] + H+ [cytosol]
   Genes: k141_22_204

5. L alanine reversible transport via proton symport
   L-Alanine [extracellular space] + H+ [extracellular space] → L-Alanine [cytosol] + H+ [cytosol]
   Genes: k141_50_153

6. Alanine-Sodium symporter
   L-Alanine [extracellular space] + Sodium [extracellular space] → L-Alanine [cytosol] + Sodium [cytosol]
   Genes: k141_50_153 or k141_50_235

7. L-asparagine transport in via sodium symport
   L-Asparagine [extracellular space] + Sodium [extracellular space] → L-Asparagine [cytosol] + Sodium [cytosol]
   Genes: k141_50_235

8. Benzoate transport (diffusion)
   Benzoate [extracellular space] ⇌ Benzoate [cytosol]
   Genes: none (spontaneous)

9. CAATPS
   ATP [cytosol] + 2 Calcium [cytosol] + H2O [cytosol] → ADP [cytosol] + 2 Calcium [extracellular space] + H+ [extracellular space] + Phosphate [cytosol]
   Genes: k141_2_214

10. CO2 transporter via diffusion
   CO2 [extracellular space] ⇌ CO2 [cytosol]
   Genes: k141_22_77 (can also be spontaneous)

11. Ethanolamine transport via diffusion  extracellular
   Ethanolamine [extracellular space] ⇌ Ethanolamine [cytosol]

12. Iron  II  transport
   Fe2+ [extracellular space] → Fe2+ [cytosol]
   Genes: k141_29_86 or k141_31_44 or k141_64_33 or k141_64_446

13. Formate transport via diffusion
   Formate [cytosol] → Formate [extracellular space]
   Genes: k141_49_169

14. Glycoaldehydye reversible transport
   Glycolaldehyde [extracellular space] ⇌ Glycolaldehyde [cytosol]

15. Glyceraldehyde facilitated diffusion
   D-Glyceraldehyde [extracellular space] ⇌ D-Glyceraldehyde [cytosol]
   Genes: k141_22_77

16. Glycerol transport via channel
   Glycerol [cytosol] ⇌ Glycerol [extracellular space]
   Genes: k141_22_77

17. Glycine reversible transport via proton symport
   Glycine [extracellular space] + H+ [extracellular space] → Glycine [cytosol] + H+ [cytosol]
   Genes: k141_50_153

18. Glycine transport via sodium symport
   Glycine [extracellular space] + Sodium [extracellular space] → Glycine [cytosol] + Sodium [cytosol]
   Genes: k141_50_153 or k141_50_235

19. Guanine transport
   Guanine [extracellular space] ⇌ Guanine [cytosol]
   Genes: k141_22_33

20. H2O transport via diffusion
   H2O [extracellular space] ⇌ H2O [cytosol]
   Genes: k141_22_77 (can also be spontaneous)

21. Lactose transport via proton symport
   H+ [extracellular space] + Lactose [extracellular space] → H+ [cytosol] + Lactose [cytosol]

22. D mannose transport in via proton symport
   H+ [extracellular space] + D-Mannose [extracellular space] → H+ [cytosol] + D-Mannose [cytosol]
   Genes: k141_37_19 or k141_50_125

23. Sodium proton antiporter  HNA is 11
   H+ [extracellular space] + Sodium [cytosol] → H+ [cytosol] + Sodium [extracellular space]
   Genes: k141_20_19 or k141_2_143 or k141_2_180 or k141_57_34

24. Nicotinamide acid uptake
   Nicotinamide [extracellular space] ⇌ Nicotinamide [cytosol]

25. Ammonia reversible transport
   Ammonium [extracellular space] ⇌ Ammonium [cytosol]
   Genes: k141_22_77

26. NO transport (diffusion)
   Nitric oxide [extracellular space] ⇌ Nitric oxide [cytosol]

27. Octadecenoate  n C181  transport in via uniport
   Octadecenoate (n-C18:1) [extracellular space] ⇌ Octadecenoate (n-C18:1) [cytosol]

28. Heme transport
   Protoheme [extracellular space] ⇌ Protoheme [cytosol]

29. Phosphate reversible transport via symport
   H+ [extracellular space] + Phosphate [extracellular space] → H+ [cytosol] + Phosphate [cytosol]
   Genes: k141_50_158

30. Spermidine transport in via proton antiport
   H+ [extracellular space] + Spermidine [cytosol] → H+ [cytosol] + Spermidine [extracellular space]
   Genes: k141_64_175

31. Thymine reversible transport via facilated diffusion
   Thymine [extracellular space] ⇌ Thymine [cytosol]
   Genes: k141_22_33

32. Uracil transport via facilated diffusion
   Uracil [extracellular space] ⇌ Uracil [cytosol]
   Genes: k141_22_33

33. D xylose reversible transport
   D-Xylose [extracellular space] ⇌ D-Xylose [cytosol]

Genes: k141_31_62, k141_22_204, k141_50_153, k141_50_235, k141_2_214, k141_22_77, k141_29_86, k141_31_44, k141_64_33, k141_64_446, k141_49_169, k141_22_33, k141_37_19, k141_50_125, k141_20_19, k141_2_143, k141_2_180, k141_57_34, k141_50_158, k141_64_175

Subsystem: Transport, extracellular